BPE_RA1 (Devlin-Moyer/macaw): Valine, leucine and isoleucine degradation
Organism: an organism or community that the file does not name
26 reactions and 52 genes.

- NAD+ + CoA + 2-Methyl-3-oxopropanoate <-> NADH + CO2 + H+ + Propanoyl-CoA in the system. 2-Methyl-3-oxopropanoate:NAD+ oxidoreductase (CoA-propanoylating) (EC 1.2.1.27), encoded by BP2417 or BP1615.
- Acetyl-CoA + Propanoyl-CoA <-> CoA + 2-Methylacetoacetyl-CoA in the system. acetyl-CoA:propanoyl-CoA 2-C-acetyltransferase; (EC 2.3.1.9, 2.3.1.16), encoded by BP2059 or BP0668.
- ATP + Propanoyl-CoA + HCO3- <-> ADP + Orthophosphate + (S)-Methylmalonyl-CoA in the system. propanoyl-CoA:carbon-dioxide ligase (ADP-forming) (EC 6.4.1.3), encoded by BP0449 or BP0889 or BP2996 or BP0448.
- 2-Oxoglutarate + L-Leucine <-> L-Glutamate + 4-Methyl-2-oxopentanoate in the system. L-Leucine:2-oxoglutarate aminotransferase (EC 2.6.1.6, 2.6.1.42, 2.6.1.67), encoded by BP3398.
- 2-Oxoglutarate + L-Valine <-> L-Glutamate + 3-Methyl-2-oxobutanoic acid in the system. L-Valine:2-oxoglutarate aminotransferase (EC 2.6.1.6, 2.6.1.42), encoded by BP3398.
- 2-Oxoglutarate + L-Isoleucine <-> L-Glutamate + (S)-3-Methyl-2-oxopentanoic acid in the system. L-Isoleucine:2-oxoglutarate aminotransferase (EC 2.6.1.42), encoded by BP3398.
- 2-Oxoglutarate + L-3-Aminoisobutanoate <-> L-Glutamate + (S)-Methylmalonate semialdehyde in the system. L-3-amino-isobutanoate:2-oxoglutarate aminotransferase (EC 2.6.1.22), encoded by BP2298 or BP1977 or BP2218.
- H2O + NAD+ + (S)-Methylmalonate semialdehyde -> NADH + H+ + Methylmalonate in the system. (S)-Methylmalonate semialdehyde:NAD+ oxidoreductase (EC 1.2.1.3), encoded by BP0465 or BP0207 or BP0919.
- ATP + CoA + Methylmalonate -> Diphosphate + AMP + (R)-Methylmalonyl-CoA in the system. methylmalonate:CoA ligase (AMP-forming) (EC 6.2.1.-), encoded by BP2811 or BP0532 or BP0624 or BP2870 or BP0778 or BP0329 or BP0930.
- L-Alanine + (S)-Methylmalonate semialdehyde <-> Pyruvate + L-3-Aminoisobutanoate in the system. L-Alanine:3-oxopropanoate aminotransferase (EC 2.6.1.18), encoded by BP2218 or BP3157.
- NAD+ + (S)-3-Hydroxyisobutyrate <-> NADH + H+ + (S)-Methylmalonate semialdehyde in the system. 3-Hydroxy-2-methylpropanoate:NAD+ oxidoreductase (EC 1.1.1.31, 1.1.1.35), encoded by BP1447 or BP3053 or BP1169.
- Thiamin diphosphate + (S)-3-Methyl-2-oxopentanoic acid -> CO2 + 2-Methyl-1-hydroxybutyl-ThPP in the system. rxn07434 (EC 1.2.4.4), encoded by BP0629 or BP0628.
- Enzyme N6-(lipoyl)lysine + 2-Methyl-1-hydroxybutyl-ThPP -> Thiamin diphosphate + [Dihydrolipoyllysine-residue (2-methylpropanoyl)transferase] S-(2-methylbutanoyl)dihydrolipoyllysine in the system. rxn07435 (EC 1.2.4.4), encoded by BP0629 or BP0628.
- Thiamin diphosphate + 3-Methyl-2-oxobutanoic acid -> CO2 + 2-Methyl-1-hydroxypropyl-ThPP in the system. rxn07430 (EC 1.2.4.4), encoded by BP0629 or BP0628.
- Enzyme N6-(lipoyl)lysine + 2-Methyl-1-hydroxypropyl-ThPP -> Thiamin diphosphate + [Dihydrolipoyllysine-residue (2-methylpropanoyl)transferase] S-(2-methylpropanoyl)dihydrolipoyllysine in the system. rxn07431 (EC 1.2.4.4), encoded by BP0629 or BP0628.
- Thiamin diphosphate + 4-Methyl-2-oxopentanoate -> CO2 + 3-Methyl-1-hydroxybutyl-ThPP in the system. rxn07432 (EC 1.2.4.4), encoded by BP0629 or BP0628.
- Enzyme N6-(lipoyl)lysine + 3-Methyl-1-hydroxybutyl-ThPP -> Thiamin diphosphate + [Dihydrolipoyllysine-residue (2-methylpropanoyl)transferase] S-(3-methylbutanoyl)dihydrolipoyllysine in the system. rxn07433 (EC 1.2.4.4), encoded by BP0629 or BP0628.
- (S)-3-Hydroxy-3-methylglutaryl-CoA <-> H2O + 3-Methylglutaconyl-CoA in the system. (S)-3-Hydroxy-3-methylglutaryl-CoA hydro-lyase (trans-3-methylglutaconyl-CoA-forming) (EC 4.2.1.18), encoded by BP1702.
- ATP + HCO3- + 3-Methylcrotonyl-CoA <-> ADP + Orthophosphate + 3-Methylglutaconyl-CoA in the system. 3-Methylcrotonoyl-CoA:carbon-dioxide ligase (ADP-forming) (EC 6.4.1.4), encoded by BP0449 or BP0889 or BP2996 or BP0448.
- Acceptor + 2-Methylpropanoyl-CoA <-> Reduced acceptor + 2-Methylprop-2-enoyl-CoA in the system. 2-methylpropanoyl-CoA:(acceptor) 2,3-oxidoreductase (EC 1.3.8.1, 1.3.8.7, 1.3.99.12, 1.3.99.-), encoded by BP1445 or BP0634 or BP3191 or BP0310 or BP0625 or BP0420.
- Acceptor + (S)-2-Methylbutanoyl-CoA <-> Reduced acceptor + 2-Methylbut-2-enoyl-CoA in the system. (S)-2-methylbutanoyl-CoA:acceptor 2,3-oxidoreductase (EC 1.3.8.1, 1.3.8.7, 1.3.99.12), encoded by BP1445 or BP0634 or BP3191 or BP0310 or BP0625 or BP0420.
- (2S,3S)-3-Hydroxy-2-methylbutanoyl-CoA <-> H2O + 2-Methylbut-2-enoyl-CoA in the system. (2S,3S)-3-Hydroxy-2-methylbutanoyl-CoA hydro-liase (EC 4.2.1.17), encoded by BP0627 or BP0635 or BP1782 or BP3706 or BP2093 or BP0417 or BP0029 or BP3305 or BP3844 or BP0662 or BP1446 or BP0309 or BP0145 or BP3304 or BP2063 or BP3848 or BP0534.
- H2O + 2-Methylprop-2-enoyl-CoA <-> (S)-3-Hydroxyisobutyryl-CoA in the system. (S)-3-Hydroxyisobutyryl-CoA hydro-lyase (EC 4.2.1.17), encoded by BP0627 or BP0635 or BP1782 or BP3706 or BP2093 or BP0417 or BP0029 or BP3305 or BP3844 or BP0662 or BP1446 or BP0309 or BP0145 or BP3304 or BP2063 or BP3848 or BP0534.
- H2O + (S)-3-Hydroxyisobutyryl-CoA <-> CoA + (S)-3-Hydroxyisobutyrate in the system. (S)-3-Hydroxyisobutyryl-CoA hydrolase (EC 3.1.2.4), encoded by BP1446.
- FAD + 3-Methylbutanoyl-CoA <-> FADH2 + 3-Methylcrotonyl-CoA in the system. 3-methylbutanoyl-CoA:electron-transfer flavoprotein 2,3-oxidoreductase (EC 1.3.8.4, 1.3.8.7), encoded by BP1445 or BP0634 or BP3191 or BP0310 or BP0625 or BP0420.
- 3-Hydroxyisovaleryl-CoA <-> H2O + 3-Methylcrotonyl-CoA in the system. 3-hydroxyisovaleryl-CoA hydro-lyase (EC 4.2.1.17), encoded by BP0627 or BP0635 or BP1782 or BP3706 or BP2093 or BP0417 or BP0029 or BP3305 or BP3844 or BP0662 or BP1446 or BP0309 or BP0145 or BP3304 or BP2063 or BP3848 or BP0534.

Genes: BP2417, BP1615, BP2059, BP0668, BP3398, BP0449, BP0889, BP2996, BP0448, BP1702, BP1445, BP0634, BP3191, BP0310, BP0625, BP0420, BP2811, BP0532, BP0624, BP2870, BP0778, BP0329, BP0930, BP0465, BP0207, BP0919, BP0627, BP0635, BP1782, BP3706, BP2093, BP0417, BP0029, BP3305, BP3844, BP0662, BP1446, BP0309, BP0145, BP3304, BP2063, BP3848, BP0534, BP2218, BP3157, BP2298, BP1977, BP1447, BP3053, BP1169, BP0629, BP0628